AGORA2 Ruminococcaceae nov ERR1022443: CoA synthesis
Organism: Ruminococcaceae nov ERR1022443
7 reactions and 5 genes.

- apoprotein + Coenzyme A -> acyl carrier protein + proton + adenosine 3,5-bismonophosphate(4-) in the cytosol. acyl-carrier protein synthase (EC 2.7.8.7), encoded by ERR1022443.contigs.RAST.CDS.2697.
- 2-Dehydropantoate + proton + Nicotinamide adenine dinucleotide phosphate - reduced <-> Nicotinamide adenine dinucleotide phosphate + (R)-Pantoate in the cytosol. 2 dehydropantoate 2 reductase (EC 1.1.1.169), encoded by ERR1022443.contigs.RAST.CDS.733.
- ATP + (R)-Pantothenate -> D-4-Phosphopantothenate + ADP + proton in the cytosol. Pantothenate Kinase (EC 2.7.1.33), encoded by ERR1022443.contigs.RAST.CDS.840.
- D-4-Phosphopantothenate + ATP + L-cysteine -> N-((R)-4-Phosphopantothenoyl)-L-cysteine + AMP + proton + Diphosphate in the cytosol. Phosphopantothenate-Cysteine Ligase (EC 6.3.2.-, 6.3.2.5), no gene assigned.
- N-((R)-4-Phosphopantothenoyl)-L-cysteine + proton -> Carbon dioxide + Pantetheine 4-phosphate in the cytosol. Phosphopantothenoylcysteine Decarboxylase (EC 4.1.1.36), no gene assigned.
- ATP + proton + Pantetheine 4-phosphate -> Dephospho-CoA + Diphosphate in the cytosol. Phosphopantetheine Adenylyltransferase (Ec 2.7.7.3), encoded by ERR1022443.contigs.RAST.CDS.1169.
- ATP + Dephospho-CoA -> ADP + Coenzyme A + proton in the cytosol. Dephospho Coenzyme A Kinase (EC 2.7.1.24), encoded by ERR1022443.contigs.RAST.CDS.2228.

Genes: ERR1022443.contigs.RAST.CDS.2697, ERR1022443.contigs.RAST.CDS.2228, ERR1022443.contigs.RAST.CDS.733, ERR1022443.contigs.RAST.CDS.840, ERR1022443.contigs.RAST.CDS.1169